Purine metabolism in Lacticaseibacillus rhamnosus
Subsystem of Lactobacillus rhamnosus strain Lrh6 (Tjmoutinho/Lactobacillus), a genome-scale metabolic model of Lacticaseibacillus rhamnosus. It holds 52 reactions and 40 genes.
The model file names no subsystems; reactions are grouped by the subsystem or pathway that their identifiers have in BiGG, VMH, KEGG or MetaCyc, so a group may be only a fragment of its pathway.

1. ATP phosphohydrolase (protein-secreting) (rxn00062_c), EC 3.6.1.15, 3.6.1.3, 3.6.1.5
   H2O + ATP -> ADP + Phosphate + H+  (cytosol)
   Genes: 47715_._153_._peg_._2015 or 47715_._153_._peg_._2536

2. guanosine-3',5'-bis(diphosphate) 3'-diphosphohydrolase (rxn00242_c), EC 3.1.7.2
   H2O + Guanosine 3',5'-bis(diphosphate) -> PPi + GDP  (cytosol)
   Genes: 47715_._153_._peg_._2747

3. ATP:AMP phosphotransferase (rxn00097_c), EC 2.7.4.3
   ATP + AMP + H+ <-> 2 ADP  (cytosol)
   Genes: 47715_._153_._peg_._1221

4. 2'-Deoxyguanosine 5'-triphosphate:oxydized-thioredoxin 2'-oxidoreductase (rxn05234_c), EC 1.17.4.2
   GTP + trdrd -> H2O + dGTP + trdox  (cytosol)
   Genes: 47715_._153_._peg_._2808

5. ATP:dGDP phosphotransferase (rxn01353_c), EC 2.7.4.6
   ATP + dGDP <-> ADP + dGTP  (cytosol)
   Genes: 47715_._153_._peg_._2350

6. ATP:deoxyguanosine 5'-phosphotransferase (rxn01444_c), EC 2.7.1.113
   ATP + Deoxyguanosine <-> ADP + H+ + dGMP  (cytosol)
   Genes: (47715_._153_._peg_._1037 and 47715_._153_._peg_._1037) or 47715_._153_._peg_._1037

7. ATP:(d)GMP phosphotransferase (rxn01509_c), EC 2.7.4.12, 2.7.4.8
   ATP + H+ + dGMP <-> ADP + dGDP  (cytosol)
   Genes: 47715_._153_._peg_._718 or 47715_._153_._peg_._718

8. 5-phosphoribosylamine:diphosphate phospho-alpha-D-ribosyltransferase (glutamate-amidating) (rxn00790_c), EC 2.4.2.14
   H2O + L-Glutamine + PRPP -> PPi + L-Glutamate + H+ + 5-Phosphoribosylamine  (cytosol)
   Genes: 47715_._153_._peg_._2676 or 47715_._153_._peg_._400

9. 5-Phospho-D-ribosylamine:glycine ligase (ADP-forming) (rxn02895_c), EC 6.3.4.13
   ATP + Glycine + 5-Phosphoribosylamine -> ADP + Phosphate + H+ + GAR  (cytosol)
   Genes: 47715_._153_._peg_._2042 or 47715_._153_._peg_._2672

10. 10-Formyltetrahydrofolate:5'-phosphoribosylglycinamide formyltransferase (rxn03004_c), EC 2.1.2.2
   10-Formyltetrahydrofolate + GAR <-> H+ + Tetrahydrofolate + N-Formyl-GAR  (cytosol)
   Genes: 47715_._153_._peg_._2674 or 47715_._153_._peg_._2674

11. 10-Formyltetrahydrofolate:5'-phosphoribosyl-5-amino-4-imidazolecarboxamide formyltransferase (rxn03137_c), EC 2.1.2.3
   10-Formyltetrahydrofolate + AICAR <-> Tetrahydrofolate + FAICAR  (cytosol)
   Genes: 47715_._153_._peg_._2673 and 47715_._153_._peg_._2673

12. IMP 1,2-hydrolase (decyclizing) (rxn00832_c), EC 2.1.2.3, 3.5.4.10
   H2O + IMP <-> FAICAR  (cytosol)
   Genes: 47715_._153_._peg_._2673 and 47715_._153_._peg_._2673

13. 5'-Phosphoribosylformylglycinamide:L-glutamine amido-ligase (ADP-forming) (rxn03084_c), EC 6.3.5.3
   H2O + ATP + L-Glutamine + N-Formyl-GAR -> ADP + Phosphate + L-Glutamate + H+ + 5'-Phosphoribosylformylglycinamidine  (cytosol)
   Genes: 47715_._153_._peg_._2677 and 47715_._153_._peg_._2678 and 47715_._153_._peg_._2679

14. 2-(Formamido)-N1-(5-phosphoribosyl)acetamidine cyclo-ligase (ADP-forming) (rxn02937_c), EC 6.3.3.1
   ATP + 5'-Phosphoribosylformylglycinamidine <-> ADP + Phosphate + H+ + AIR  (cytosol)
   Genes: 47715_._153_._peg_._2675 or 47715_._153_._peg_._2675

15. ATP:GDP phosphotransferase (rxn00237_c), EC 2.7.4.6
   ATP + GDP <-> ADP + GTP  (cytosol)
   Genes: 47715_._153_._peg_._2350

16. guanosine:phosphate alpha-D-ribosyltransferase (rxn01548_c), EC 2.4.2.1, 2.4.2.15
   Phosphate + Guanosine <-> Guanine + Ribose 1-phosphate  (cytosol)
   Genes: 47715_._153_._peg_._2097

17. GMP:diphosphate 5-phospho-alpha-D-ribosyltransferase (rxn00915_c), EC 2.4.2.22, 2.4.2.7, 2.4.2.8
   PRPP + Guanine -> PPi + H+ + GMP  (cytosol)
   Genes: 47715_._153_._peg_._916

18. inosine-5'-phosphate:NADP+ oxidoreductase (aminating) (rxn00837_c), EC 1.6.6.8, 1.7.1.7
   NADPH + 2 H+ + GMP -> NADP + NH3 + IMP  (cytosol)
   Genes: 47715_._153_._peg_._560

19. IMP:L-aspartate ligase (GDP-forming) (rxn00838_c), EC 6.3.4.4
   GTP + L-Aspartate + IMP -> Phosphate + GDP + 2 H+ + Adenylosuccinate  (cytosol)
   Genes: 47715_._153_._peg_._356

20. N6-(1,2-dicarboxyethyl)AMP AMP-lyase (fumarate-forming) (rxn00800_c), EC 4.3.2.2
   Adenylosuccinate <-> AMP + Fumarate  (cytosol)
   Genes: 47715_._153_._peg_._1848 or 47715_._153_._peg_._1848

21. 1-(5'-Phosphoribosyl)-5-amino-4-(N-succinocarboxamide)-imidazole AMP-lyase (rxn03136_c), EC 4.3.2.2
   SAICAR <-> H+ + Fumarate + AICAR  (cytosol)
   Genes: 47715_._153_._peg_._1848 or 47715_._153_._peg_._1848

22. IMP:NAD+ oxidoreductase (rxn00834_c), EC 1.1.1.205
   H2O + NAD + IMP <-> NADH + H+ + XMP  (cytosol)
   Genes: 47715_._153_._peg_._1822

23. ATP:GMP phosphotransferase (rxn00239_c), EC 2.7.4.8
   ATP + H+ + GMP <-> ADP + GDP  (cytosol)
   Genes: 47715_._153_._peg_._718 or 47715_._153_._peg_._718

24. Deoxyguanosine:orthophosphate ribosyltransferase (rxn01446_c), EC 2.4.2.1, 2.4.2.4
   Phosphate + Deoxyguanosine <-> Guanine + deoxyribose-1-phosphate  (cytosol)
   Genes: 47715_._153_._peg_._2097

25. Guanine aminohydrolase (rxn01225_c), EC 3.5.4.3
   H2O + H+ + Guanine -> NH3 + XAN  (cytosol)
   Genes: 47715_._153_._peg_._2711 or 47715_._153_._peg_._10

26. XMP:pyrophosphate phosphoribosyltransferase (rxn01544_c), EC 2.4.2.22, 2.4.2.8
   PRPP + XAN -> PPi + H+ + XMP  (cytosol)
   Genes: 47715_._153_._peg_._916 or 47715_._153_._peg_._1845

27. Xanthosine:orthophosphate ribosyltransferase (rxn01649_c), EC 2.4.2.-, 2.4.2.1
   Phosphate + Xanthosine <-> XAN + Ribose 1-phosphate  (cytosol)
   Genes: 47715_._153_._peg_._2097

28. inosine:phosphate alpha-D-ribosyltransferase (rxn01358_c), EC 2.4.2.1, 2.4.2.15
   Phosphate + Inosine <-> HYXN + Ribose 1-phosphate  (cytosol)
   Genes: 47715_._153_._peg_._2097

29. IMP:diphosphate phospho-D-ribosyltransferase (rxn00836_c), EC 2.4.2.8
   PRPP + HYXN -> PPi + H+ + IMP  (cytosol)
   Genes: 47715_._153_._peg_._916

30. Deoxyinosine:orthophosphate ribosyltransferase (rxn01985_c), EC 2.4.2.1, 2.4.2.4
   Phosphate + Deoxyinosine <-> HYXN + deoxyribose-1-phosphate  (cytosol)
   Genes: 47715_._153_._peg_._2097

31. Deoxyadenosine:orthophosphate ribosyltransferase (rxn01859_c), EC 2.4.2.1
   Phosphate + Deoxyadenosine <-> Adenine + deoxyribose-1-phosphate  (cytosol)
   Genes: 47715_._153_._peg_._2097

32. AMP:diphosphate phospho-D-ribosyltransferase (rxn00139_c), EC 2.4.2.7, 2.4.2.8
   PRPP + Adenine -> PPi + AMP + H+  (cytosol)
   Genes: 47715_._153_._peg_._2333

33. Adenosine:phosphate alpha-D-ribosyltransferase (rxn01138_c), EC 2.4.2.1
   Phosphate + Adenosine <-> Adenine + Ribose 1-phosphate  (cytosol)
   Genes: 47715_._153_._peg_._2097

34. urate-3-ribonucleoside:phosphate D-ribosyltransferase (rxn06205_c), EC 2.4.2.16
   Phosphate + Urate-3-ribonucleoside <-> Urate + Ribose 1-phosphate  (cytosol)
   Genes: 47715_._153_._peg_._9

35. 1-(5-Phosphoribosyl)-5-amino-4-carboxyimidazole:L-aspartate ligase (ADP-forming) (rxn03147_c), EC 6.3.2.6
   ATP + L-Aspartate + 5'-Phosphoribosyl-4-carboxy-5-aminoimidazole -> ADP + Phosphate + H+ + SAICAR  (cytosol)
   Genes: 47715_._153_._peg_._2680 or 47715_._153_._peg_._2675

36. ATP:IDP phosphotransferase (rxn00515_c), EC 2.7.4.6
   ATP + IDP <-> ADP + ITP  (cytosol)
   Genes: 47715_._153_._peg_._2350

37. ADPribose ribophosphohydrolase (rxn00775_c), EC 3.6.1.-, 3.6.1.13, 3.6.1.21
   H2O + ADPribose -> AMP + 2 H+ + ribose-5-phosphate  (cytosol)
   Genes: 47715_._153_._peg_._1689 or 47715_._153_._peg_._645

38. ATP:deoxyadenosine 5'-phosphotransferase (rxn01508_c), EC 2.7.1.76
   ATP + Deoxyadenosine <-> ADP + H+ + dAMP  (cytosol)
   Genes: 47715_._153_._peg_._1037 and 47715_._153_._peg_._1037

39. ATP:dAMP phosphotransferase (rxn01127_c), EC 2.7.4.11, 2.7.4.3
   ATP + H+ + dAMP <-> ADP + dADP  (cytosol)
   Genes: 47715_._153_._peg_._1221

40. ATP:dADP phosphotransferase (rxn00839_c), EC 2.7.4.6
   ATP + dADP <-> ADP + dATP  (cytosol)
   Genes: 47715_._153_._peg_._2350

41. 2'-Deoxyadenosine 5'-diphosphate:oxidized-thioredoxin 2'-oxidoreductase (rxn05231_c), EC 1.17.4.1
   ADP + trdrd -> H2O + dADP + trdox  (cytosol)
   Genes: 47715_._153_._peg_._1156 and 47715_._153_._peg_._1157 and 47715_._153_._peg_._2361

42. ATP:GTP 3'-diphosphotransferase (rxn00303_c), EC 2.7.6.5
   ATP + GTP <-> AMP + 2 H+ + Guanosine 5'-triphosphate,3'-diphosphate  (cytosol)
   Genes: 47715_._153_._peg_._2747 or 47715_._153_._peg_._550

43. ATP diphosphate-lyase (cyclizing; 3',5'-cyclic-AMP-forming) (rxn00065_c), EC 4.6.1.1
   ATP -> PPi + H+ + cAMP  (cytosol)
   Genes: 47715_._153_._peg_._549 or 47715_._153_._peg_._549

44. 2',3'-Cyclic AMP 3'-nucleotidohydrolase (rxn02521_c), EC 3.1.4.16
   H2O + 2',3'-Cyclic AMP -> H+ + 3'-AMP  (cytosol)
   Genes: 47715_._153_._peg_._1502

45. 2',3'-Cyclic GMP 3'-nucleotidohydrolase (rxn03483_c), EC 3.1.4.16
   H2O + 2',3'-Cyclic GMP -> H+ + Gp  (cytosol)
   Genes: 47715_._153_._peg_._1502

46. ATP:adenosine 5'-phosphotransferase (rxn00134_c), EC 2.7.1.20, 2.7.1.74
   ATP + Adenosine <-> ADP + AMP + H+  (cytosol)
   Genes: 47715_._153_._peg_._2176

47. 2'-Deoxyguanosine 5'-diphosphate:oxidized-thioredoxin 2'-oxidoreductase (rxn05233_c), EC 1.17.4.1
   GDP + trdrd -> H2O + dGDP + trdox  (cytosol)
   Genes: 47715_._153_._peg_._1156 and 47715_._153_._peg_._1157 and 47715_._153_._peg_._2361

48. 5-Hydroxyisourate amidohydrolase (rxn04453_c), EC 3.5.2.17
   H2O + 5-Hydroxyisourate -> H+ + 5-Hydroxy-2-oxo-4-ureido-2,5-dihydro-1H-imidazole-5-carboxylate  (cytosol)
   Genes: 47715_._153_._peg_._2645

49. rxn04457 (rxn04457_c)
   5-Hydroxy-2-oxo-4-ureido-2,5-dihydro-1H-imidazole-5-carboxylate -> CO2 + (R)-Allantoin  (cytosol)

50. Deoxyadenosine aminohydrolase (rxn01858_c), EC 3.5.4.4
   H2O + H+ + Deoxyadenosine -> NH3 + Deoxyinosine  (cytosol)
   Genes: 47715_._153_._peg_._10

51. Adenosine aminohydrolase (rxn01137_c), EC 3.5.4.4
   H2O + H+ + Adenosine -> NH3 + Inosine  (cytosol)
   Genes: 47715_._153_._peg_._10

52. 2'-Deoxyadenosine 5'-triphosphate:oxydized-thioredoxin 2'-oxidoreductase (rxn05232_c), EC 1.17.4.2
   ATP + trdrd -> H2O + dATP + trdox  (cytosol)
   Genes: 47715_._153_._peg_._2808

Genes: 47715_._153_._peg_._916, 47715_._153_._peg_._2015, 47715_._153_._peg_._2536, 47715_._153_._peg_._2097, 47715_._153_._peg_._1848, 47715_._153_._peg_._2747, 47715_._153_._peg_._560, 47715_._153_._peg_._1221, 47715_._153_._peg_._2808, 47715_._153_._peg_._1037, 47715_._153_._peg_._2333, 47715_._153_._peg_._2676, 47715_._153_._peg_._400, 47715_._153_._peg_._2350, 47715_._153_._peg_._356, 47715_._153_._peg_._718, 47715_._153_._peg_._2680, 47715_._153_._peg_._2675, 47715_._153_._peg_._1845, 47715_._153_._peg_._2673, 47715_._153_._peg_._1689, 47715_._153_._peg_._645, 47715_._153_._peg_._2042, 47715_._153_._peg_._2672, 47715_._153_._peg_._9, 47715_._153_._peg_._1156, 47715_._153_._peg_._1157, 47715_._153_._peg_._2361, 47715_._153_._peg_._550, 47715_._153_._peg_._549, 47715_._153_._peg_._1502, 47715_._153_._peg_._1822, 47715_._153_._peg_._2677, 47715_._153_._peg_._2678, 47715_._153_._peg_._2679, 47715_._153_._peg_._2176, 47715_._153_._peg_._2645, 47715_._153_._peg_._2711, 47715_._153_._peg_._10, 47715_._153_._peg_._2674